A KEGG organism pathway
Organism: Acinetobacter sp. DUT-2 (Prokaryotes > Bacteria > other Gammaproteobacteria > Acinetobacter)
Projected from a reference pathway through KEGG orthologs, so not all of it need apply to this organism.
Only part of this genome's gene assignments is listed here.

Reactions:
- L-Methionine => S-Adenosyl-L-methionine. Orthophosphate + Diphosphate + S-Adenosyl-L-methionine <=> ATP + L-Methionine + H2O (R00177, EC 2.5.1.6). Catalysed by S-adenosylmethionine synthetase: A0J50_09795.
- 3-Dehydroshikimate => 3,5-Dehydroshikimate. 3-Dehydroshikimate + NADP+ <=> 3,5-Dehydroshikimate + NADPH + H+ (R12885, EC 1.1.1.25). Catalysed by shikimate dehydrogenase: A0J50_01845.

This pathway is Biosynthesis of various plant secondary metabolites - Acinetobacter sp. DUT-2.
KEGG pathway acw00999
Class: Metabolism > Biosynthesis of other secondary metabolites
